One subsystem of Path2Models BMID000000140448, a genome-scale metabolic model of Coriobacterium glomerans (strain ATCC 49209 / DSM 20642 / JCM 10262 / PW2): 11 reactions and 13 genes.
The model assigns no subsystems; reactions are grouped by the KEGG pathway of their KEGG reaction, so a group may be only a fragment of its pathway. Arrows are two-way because the pipeline did not curate directions.

- H(+) + oxalatosuccinate(3-) <=> CO(2) + 2-oxoglutarate in the intracellular. oxalosuccinate carboxy-lyase (2-oxoglutarate-forming) (EC 1.1.1.41, 1.1.1.42, 4.1.1.-), no gene assigned. KEGG R00268.
- CO(2) + ADP + phosphoenolpyruvate <=> ATP + oxaloacetate in the intracellular. ATP:oxaloacetate carboxy-lyase (transphosphorylating;phosphoenolpyruvate-forming) (EC 4.1.1.49), encoded by Corgl_0660 or Corgl_1468 or MetaCyc_GH6A_677_MONOMER. KEGG R00341.
- H(+) + oxaloacetate + GTP <=> CO(2) + GDP(2-) + phosphoenolpyruvate in the intracellular. GTP:oxaloacetate carboxy-lyase (adding GTP;phosphoenolpyruvate-forming) (EC 4.1.1.32), encoded by Corgl_0660 or Corgl_1468. KEGG R00431.
- H(+) + CO(2) + reduced ferredoxin + acetyl-CoA(4-) <=> CoA + oxidized ferredoxin + pyruvate in the intracellular. pyruvate:ferredoxin 2-oxidoreductase (CoA-acetylating) (EC 1.2.7.-, 1.2.7.1), encoded by Corgl_0226 or Corgl_0492 or Corgl_1577 or Corgl_1648 or MetaCyc_GH6A_1698_MONOMER. KEGG R01196.
- H(+) + H(+) + pyruvate + Thiamine diphosphate <=> CO(2) + 2-Hydroxyethyl-ThPP in the intracellular. pyruvate:thiamin diphosphate acetaldehydetransferase (decarboxylating) (EC 1.2.4.1, 2.2.1.6, 4.1.1.1), no gene assigned. KEGG R00014.
- H(+) + CO(2) + phosphoenolpyruvate + IDP <=> ITP(3-) + oxaloacetate in the intracellular. ITP:oxaloacetate carboxy-lyase (adding ITP; phosphoenolpyruvate-forming) (EC 4.1.1.32, 4.1.1.49), encoded by Corgl_0660 or Corgl_1468. KEGG R00726.
- H2O + acetyl-CoA(4-) + oxaloacetate <=> H(+) + CoA + citrate in the intracellular. acetyl-CoA:oxaloacetate C-acetyltransferase (thioester-hydrolysing) (EC 2.3.3.1, 2.3.3.3, 4.1.3.7), encoded by Corgl_0575 or Corgl_0576 or Corgl_0577. KEGG R00351.
- CoA + citrate + ATP <=> acetyl-CoA(4-) + oxaloacetate + ADP + phosphate in the intracellular. acetyl-CoA:oxaloacetate C-acetyltransferase [(pro-S)-carboxymethyl-forming, ADP-phosphorylating] (EC 2.3.3.8, 4.1.3.6), encoded by Corgl_0575 or Corgl_0576 or Corgl_0577. KEGG R00352.
- H(+) + NADH(2-) + oxaloacetate <=> NAD(+) + (S)-malate in the intracellular. (S)-malate:NAD+ oxidoreductase (EC 1.1.1.299, 1.1.1.37, 1.1.1.38), encoded by MetaCyc_GH6A_1557_MONOMER. KEGG R00342.
- H2O + fumarate(2-) <=> (S)-malate in the intracellular. (S)-malate hydro-lyase (fumarate-forming) (EC 4.2.1.2), encoded by MetaCyc_GH6A_36_MONOMER. KEGG R01082.
- H2O + cis-aconitate(3-) <=> citrate in the intracellular. citrate hydro-lyase (cis-aconitate-forming) (EC 4.2.1.3, 4.2.1.4), no gene assigned. KEGG R01325.

Subsystem: Citrate cycle (TCA cycle)